Pyrimidine catabolism in Helicobacter pylori R056a
Subsystem of AGORA2 Helicobacter pylori R056a, a genome-scale metabolic model of Helicobacter pylori R056a, version 2.01. It holds 7 reactions and 6 genes.
Reactions are grouped by the subsystem they have in other AGORA2 strains.

- 2-Deoxy-5-hydroxymethylcytidine-5-diphosphate + ATP ⇌ 2-Deoxy-5-hydroxymethylcytidine-5-triphosphate + ADP in the cytoplasm. ATP:2-deoxy-5-hydroxymethylcytidine-5-diphosphate phosphotransferase, encoded by WP_000813727.1.
- Cytidine + H2O + H+ → Ammonium + Uridine in the cytoplasm. Cytidine Deaminase (EC 3.5.4.5), encoded by OUS_RS07065.
- Deoxycytidine + H2O + H+ → Deoxyuridine + Ammonium in the cytoplasm. Deoxycytidine Deaminase (EC 3.5.4.5), encoded by OUS_RS07065.
- dUTP + H2O → dUMP + H+ + Diphosphate in the cytoplasm. DUTP Diphosphatase (EC 3.6.1.-, 3.6.1.23, 3.6.1.9), encoded by WP_000694155.1 or OUS_RS08470.
- dUMP + H2O → Deoxyuridine + phosphate in the cytoplasm. 5-Nucleotidase (dUMP) (EC 3.1.3.5, 3.1.3.89), encoded by OUS_RS08805.
- 5,6-dihydrouracil + NAD+ → H+ + NADH + uracil in the cytoplasm. 5, 6-Dihydrouracil:NAD+ Oxidoreductase (EC 1.3.1.1), encoded by WP_000643515.1.
- H+ + NADH + Thymine → 5,6-dihydrothymine + NAD+ in the cytoplasm. 5, 6-Dihydrothymine:NAD+ Oxidoreductase (EC 1.3.1.1), encoded by WP_000643515.1.